One subsystem of AGORA2 Cutibacterium acnes HL059PA2, a genome-scale metabolic model of Cutibacterium acnes HL059PA2, version 2.01: 13 reactions and 21 genes.

1. Amide hydrolase
   Amide + Water <-> R total + Ammonium  (cytosol)
   Genes: WP_002517003.1

2. cyclic 2,3-diphosphoglycerate synthase
   2,3-bisphosphonato-D-glycerate(5-) + ATP + proton <-> ADP + Cyclic 2,3-bisphospho-D-glycerate + hydrogenphosphate  (cytosol)
   Genes: HMPREF9590_RS08625 or WP_002518734.1

3. D-Glyceraldehyde 3-phosphate phosphatase
   L-arginine + Glyceraldehyde 3-phosphate <-> proton + L-N2-(2-Carboxyethyl)arginine + hydrogenphosphate  (cytosol)
   Genes: HMPREF9590_RS02305 or WP_002517919.1

4. Carboxylic Acid Dissociation, EC 4.2.1.1
   Carbon dioxide + Water <-> proton + Bicarbonate  (cytosol)
   Genes: WP_002520361.1 or WP_002524512.1

5. Peptidylproline Cis-Trans-Isomerase, EC 5.2.1.8
   Peptidylproline-(Omega=0) <-> Peptidylproline-(Omega=180)  (cytosol)
   Genes: WP_074323604.1 or WP_002525657.1

6. alcohol:NAD+ oxidoreductase
   2-Hydroxymethylnaphthalene + Nicotinamide adenine dinucleotide <-> 2-Naphthaldehyde + proton + Nicotinamide adenine dinucleotide - reduced  (cytosol)
   Genes: WP_002515577.1 or WP_002520084.1 or HMPREF9590_RS03070 or HMPREF9590_RS10830 or HMPREF9590_RS07080 or HMPREF9590_RS09515

7. alcohol:NAD+ oxidoreductase
   1-Hydroxymethylnaphthalene + Nicotinamide adenine dinucleotide <-> 1-Naphthaldehyde + proton + Nicotinamide adenine dinucleotide - reduced  (cytosol)
   Genes: HMPREF9590_RS03070 or WP_002515577.1 or WP_002520084.1 or HMPREF9590_RS10830 or HMPREF9590_RS07080 or HMPREF9590_RS09515

8. NAD+:peptide-diphthamide N-(ADP-D-ribosyl)transferase
   Nicotinamide adenine dinucleotide + Peptide diphthamide <-> proton + Nicotinamide + Peptide N-(ADP-D-ribosyl)diphthamide  (cytosol)
   Genes: WP_002516498.1 or HMPREF9590_RS01635

9. primary_alcohol:NAD+ oxidoreductase
   Primary alcohol + Nicotinamide adenine dinucleotide <-> Aldehyde + proton + Nicotinamide adenine dinucleotide - reduced  (cytosol)
   Genes: WP_002520084.1 or WP_002515577.1 or HMPREF9590_RS03070 or HMPREF9590_RS10830 or HMPREF9590_RS07080 or HMPREF9590_RS09515

10. [Acetyl-CoA carboxylase] phosphate phosphohydrolase
   [Acetyl-CoA carboxylase] phosphate + Water <-> [Acetyl-CoA carboxylase] + proton + hydrogenphosphate  (cytosol)
   Genes: WP_002514537.1

11. Peroxidase (Multiple Substrates), EC 1.11.1.21, 1.11.1.6, 1.11.1.7
   Hydrogen peroxide + methanol -> formaldehyde + 2 Water  (cytosol)
   Genes: HMPREF9590_RS07440 or WP_002524601.1

12. Secondary_alcohol:NAD+ oxidoreductase
   Secondary alcohol + Nicotinamide adenine dinucleotide <-> proton + Ketone + Nicotinamide adenine dinucleotide - reduced  (cytosol)
   Genes: HMPREF9590_RS09515 or HMPREF9590_RS03070 or WP_002515577.1 or WP_002520084.1 or HMPREF9590_RS10830 or HMPREF9590_RS07080

13. S-Adenosyl-L-methionine:tRNA-uridine 3-(3-amino-3-carboxypropyl)transferase
   tRNA-Uridine + S-Adenosyl-L-methionine <-> 5-Methylthioadenosine + 5 proton + tRNA 3-(3-amino-3-carboxypropyl)-uridine  (cytosol)
   Genes: HMPREF9590_RS04650

Subsystem: Miscellaneous